One subsystem of ftINIT_iMiceBrain (BaloniLab/iMiceBrain), a genome-scale metabolic model of Mus musculus: 11 reactions and 17 genes.

reaction | equation | compartment | EC | gene rule | PMID
D-Galactose:NADP+ 1-oxidoreductase | H+ + NADPH + D-Galactose <=> NADP+ + Galactitol | cytoplasm | 1.1.1.21 | Akr1b1 or Akr1a1 | -
Ketohexokinase (D-tagatose) | ATP + D-Tagatose => ADP + H+ + D-Tagatose 1-Phosphate | cytoplasm | - | Khk | -
D-Tagatose 1-phosphate D-glyceraldehyde-3-phosphate-lyase | D-Tagatose 1-Phosphate <=> Dihydroxyacetone Phosphate + D-Glyceraldehyde | cytoplasm | - | Aldob | -
Fructose-Bisphosphate Aldolase | D-Tagatofuranose 6-Phosphate <=> Dihydroxyacetone Phosphate + D-Glyceraldehyde | cytoplasm | - | Aldoc or Aldob or Aldoa | -
B-galactosidase, extracellular | H2O + Lactose => D-Glucose + D-Galactose | extracellular | 3.2.1.108, 3.2.1.23 | Lct or Glb1 | -
Sucrose hydrolyzing enxyme  extracellular | H2O + Sucrose => D-Glucose + D-Fructose | extracellular | 2.4.1.10, 2.4.1.4, 2.4.1.9, 3.2.1.10, 3.2.1.20, 3.2.1.26, 3.2.1.48 | Sis or Mgam | -
UDPgalactose:D-glucose 4-beta-D-galactosyltransferase, Golgi apparatus | Uridine-5'-Diphosphate-D-Galactose + D-Glucose => H+ + Uridine Diphosphate + Lactose | Golgi | 2.4.1.22 | (Lalba and B4galt1) or B4galt2 | -
UDPglucose 4-epimerase | Uridine-5'-Diphosphate-Glucose <=> Uridine-5'-Diphosphate-D-Galactose | cytoplasm | 5.1.3.2 | Gale | -
Galactose 1 phosphate uridylyltransferase | H+ + Uridine-5'-TrIphosphate + (2R,3R,4S,5R,6R)-3,4,5-Trihydroxy-6-(Hydroxymethyl)Oxan-2-Yl Phosphate <=> Uridine-5'-Diphosphate-D-Galactose + Diphosphate | cytoplasm | 2.7.7.10, 2.7.7.64 | Galt | -
Galactokinase | ATP + D-Galactose => ADP + H+ + (2R,3R,4S,5R,6R)-3,4,5-Trihydroxy-6-(Hydroxymethyl)Oxan-2-Yl Phosphate | cytoplasm | 2.7.1.6 | Galk1 or Galk2 | -
Ketohexokinase | ATP + D-Tagatose => ADP + H+ + D-Tagatofuranose 6-Phosphate | cytoplasm | - | Khk | -

Subsystem: Galactose metabolism